Genome-scale model of Yarrowia lipolytica W29 (yhong075-sketch/iyali26_gem): Sulfur metabolism
Organism: Yarrowia lipolytica
7 reactions and 8 genes.

1. sulfate adenylyltransferase, EC 2.7.7.4
   ATP + sulphate → diphosphate + 5'-adenylyl sulfate  (cytoplasm)
   Genes: COBRAProtein634 [YALI1B10813g]

2. adenylyl-sulfate kinase, EC 2.7.1.25
   ATP + 5'-adenylyl sulfate → ADP + 3'-phospho-5'-adenylyl sulfate  (cytoplasm)
   Genes: COBRAProtein116 [YALI1E00760g]

3. phosphoadenylyl-sulfate reductase (thioredoxin), EC 1.8.4.8
   3'-phospho-5'-adenylyl sulfate + TRX1 → 2 H+_p+1 + adenosine 3',5'-bismonophosphate + TRX1-disulphide + sulphite  (cytoplasm)
   Genes: YALI1_F02309g [YALI1F02309g] and YALI1_B10635g [YALI1B10635g]

4. 3',5'-bisphosphate nucleotidase, EC 3.1.3.7
   H2O + adenosine 3',5'-bismonophosphate + 4 H+_p+1 → phosphate + AMP  (cytoplasm)
   Genes: YALI1_F35109g [YALI1F35109g]

5. sulfite reductase (NADPH2), EC 1.8.1.2
   2 H+_p+1 + 3 NADPH + sulphite → 3 H2O + 3 NADP(+)_C21H28N7O17P3 + hydrogen sulfide  (cytoplasm)
   Genes: YALI1_D14058g [YALI1D14058g] and YALI1_E19603g [YALI1E19603g]

6. 3'-Phospho-5'-adenylyl sulfate 3'-phosphohydrolase, EC 3.1.3.7
   H2O + 3'-phospho-5'-adenylyl sulfate → phosphate + 5'-adenylyl sulfate  (cytoplasm)
   Genes: YALI1_F35109g [YALI1F35109g]

7. sulfate adenylyltransferase (ADP), EC 2.7.7.5
   ADP + sulphate → phosphate + 5'-adenylyl sulfate  (cytoplasm)
   Genes: YALI1_F37916g [YALI1F37916g]